Methane metabolism in Megasphaera elsdenii (metagenomic species pangenome msp_0501)
Subsystem of Gut microbiome atlas model msp_0501, a genome-scale metabolic model of Megasphaera elsdenii (metagenomic species pangenome msp_0501). It holds 4 reactions.
The model file names no subsystems; reactions are grouped by the subsystem or pathway that their identifiers have in BiGG, VMH, KEGG or MetaCyc, so a group may be only a fragment of its pathway.

1. rxn07849, EC 1.2.99.5
   H2O + Formylmethanofuran <-> Formate + Methanofuran  (cytosol)

2. ATP:D-fructose-6-phosphate 1-phosphotransferase, EC 2.7.1.11
   ATP + D-fructose-6-phosphate -> ADP + D-fructose-1,6-bisphosphate  (cytosol)

3. D-Fructose-1,6-bisphosphate 1-phosphohydrolase, EC 3.1.3.11
   H2O + D-fructose-1,6-bisphosphate -> Phosphate + H+ + D-fructose-6-phosphate  (cytosol)

4. D-Fructose-1,6-bisphosphate D-glyceraldehyde-3-phosphate-lyase, EC 4.1.2.13
   D-fructose-1,6-bisphosphate <-> Glycerone-phosphate + Glyceraldehyde3-phosphate  (cytosol)